AGORA2 Paeniclostridium sordellii VPI 9048: Arginine and proline metabolism
Organism: Paeniclostridium sordellii VPI 9048
17 reactions and 34 genes.
Reactions are grouped by the subsystem they have in other AGORA2 strains.

1. 5-Aminopentanoate:lipoate oxidoreductase (cyclizing), EC 1.4.1.12, 1.21.4.1
   5-Aminopentanoate + Lipoate <-> dihydrolipoate + H+ + D-proline  (cytoplasm)
   Genes: Paeniclostridium_sordellii_VPI_9048__.RAST.CDS.3271 or Paeniclostridium_sordellii_VPI_9048__.RAST.CDS.3272 or Paeniclostridium_sordellii_VPI_9048__.RAST.CDS.3274 or Paeniclostridium_sordellii_VPI_9048__.RAST.CDS.3270 or Paeniclostridium_sordellii_VPI_9048__.RAST.CDS.3269 or Paeniclostridium_sordellii_VPI_9048__.RAST.CDS.3274 or Paeniclostridium_sordellii_VPI_9048__.RAST.CDS.3270 or Paeniclostridium_sordellii_VPI_9048__.RAST.CDS.3269

2. proline racemase, EC 5.1.1.4
   L-proline <-> D-proline  (cytoplasm)
   Genes: Paeniclostridium_sordellii_VPI_9048__.RAST.CDS.3268

3. 5-deoxyadenosine nuclosidase
   5-Deoxyadenosine + H2O -> 5-deoxyribose + Adenine  (cytoplasm)

4. Adenosylmethionine Decarboxylase, EC 4.1.1.50
   S-Adenosyl-L-methionine + H+ -> S-Adenosylmethioninamine + CO2  (cytoplasm)
   Genes: Paeniclostridium_sordellii_VPI_9048__.RAST.CDS.1843

5. Arginine deiminase, EC 3.5.3.6
   L-arginine + H2O -> L-citrulline + Ammonium  (cytoplasm)
   Genes: Paeniclostridium_sordellii_VPI_9048__.RAST.CDS.1852 or Paeniclostridium_sordellii_VPI_9048__.RAST.CDS.2972

6. arginine decarboxylase, EC 4.1.1.19
   L-arginine + H+ -> agmatinium(2+) + CO2  (cytoplasm)
   Genes: Paeniclostridium_sordellii_VPI_9048__.RAST.CDS.1844

7. agmatinase, EC 3.5.3.11
   agmatinium(2+) + H2O -> Putrescine + Urea  (cytoplasm)
   Genes: Paeniclostridium_sordellii_VPI_9048__.RAST.CDS.1841

8. urease, EC 3.5.1.5
   H2O + 2 H+ + Urea -> CO2 + 2 Ammonium  (cytoplasm)
   Genes: (Paeniclostridium_sordellii_VPI_9048__.RAST.CDS.2878 and Paeniclostridium_sordellii_VPI_9048__.RAST.CDS.2876 and Paeniclostridium_sordellii_VPI_9048__.RAST.CDS.2877) or (Paeniclostridium_sordellii_VPI_9048__.RAST.CDS.2873 and Paeniclostridium_sordellii_VPI_9048__.RAST.CDS.2872 and unknown gene and Paeniclostridium_sordellii_VPI_9048__.RAST.CDS.2874)

9. Carbamate kinase, EC 2.7.2.2
   ATP + CO2 + Ammonium <-> ADP + Carbamoyl phosphate + 2 H+  (cytoplasm)
   Genes: Paeniclostridium_sordellii_VPI_9048__.RAST.CDS.2970 or Paeniclostridium_sordellii_VPI_9048__.RAST.CDS.1850

10. L-Erythro-4-Hydroxyglutamate:2-Oxoglutarate Aminotransferase, EC 2.6.1.1
   2-Oxoglutarate + erythro-4-hydroxy-L-glutamate(1-) -> 4-hydroxy-2-oxoglutarate(2-) + L-glutamate  (cytoplasm)
   Genes: Paeniclostridium_sordellii_VPI_9048__.RAST.CDS.2476 or Paeniclostridium_sordellii_VPI_9048__.RAST.CDS.3193 or Paeniclostridium_sordellii_VPI_9048__.RAST.CDS.2154 or Paeniclostridium_sordellii_VPI_9048__.RAST.CDS.782 or Paeniclostridium_sordellii_VPI_9048__.RAST.CDS.1908 or Paeniclostridium_sordellii_VPI_9048__.RAST.CDS.3467 or Paeniclostridium_sordellii_VPI_9048__.RAST.CDS.981 or Paeniclostridium_sordellii_VPI_9048__.RAST.CDS.1166 or Paeniclostridium_sordellii_VPI_9048__.RAST.CDS.60

11. 2-dehydro-3-deoxy-phosphogluconate aldolase, EC 4.1.2.14
   4-hydroxy-2-oxoglutarate(2-) <-> glyoxylate + Pyruvate  (cytoplasm)
   Genes: Paeniclostridium_sordellii_VPI_9048__.RAST.CDS.2915 and Paeniclostridium_sordellii_VPI_9048__.RAST.CDS.2915

12. methylthioadenosine nucleosidase, EC 3.2.2.16
   5-Methylthioadenosine + H2O -> 5-Methylthio-D-ribose + Adenine  (cytoplasm)
   Genes: (Paeniclostridium_sordellii_VPI_9048__.RAST.CDS.1629 or Paeniclostridium_sordellii_VPI_9048__.RAST.CDS.1787 or Paeniclostridium_sordellii_VPI_9048__.RAST.CDS.2290) and (Paeniclostridium_sordellii_VPI_9048__.RAST.CDS.2290 or Paeniclostridium_sordellii_VPI_9048__.RAST.CDS.1787 or Paeniclostridium_sordellii_VPI_9048__.RAST.CDS.1629)

13. ornithine cyclodeaminase, EC 4.3.1.12
   Ornithine -> Ammonium + L-proline  (cytoplasm)
   Genes: Paeniclostridium_sordellii_VPI_9048__.RAST.CDS.2625

14. L-ProlineNADP+ 5-oxidoreductase, EC 1.5.1.2
   NADP+ + L-proline <-> 1-Pyrroline-5-carboxylate + 2 H+ + NADPH  (cytoplasm)
   Genes: Paeniclostridium_sordellii_VPI_9048__.RAST.CDS.903

15. L-ProlineNAD+ 5-Oxidoreductase, EC 1.5.1.2, 1.5.99.8
   NAD+ + L-proline -> 1-Pyrroline-5-carboxylate + 2 H+ + NADH  (cytoplasm)
   Genes: Paeniclostridium_sordellii_VPI_9048__.RAST.CDS.903

16. Proline Dehydrogenase, EC 1.5.-.-, 1.5.99.8
   FAD + L-proline -> 1-Pyrroline-5-carboxylate + FADH2 + H+  (cytoplasm)

17. Proline dehydrogenase (trans-4-Hydroxy-L-proline), EC 1.5.99.8
   trans-4-hydroxy-L-proline + FAD <-> L-1-Pyrroline-3-hydroxy-5-carboxylate + FADH2 + H+  (cytoplasm)

Genes: Paeniclostridium_sordellii_VPI_9048__.RAST.CDS.3271, Paeniclostridium_sordellii_VPI_9048__.RAST.CDS.3272, Paeniclostridium_sordellii_VPI_9048__.RAST.CDS.3274, Paeniclostridium_sordellii_VPI_9048__.RAST.CDS.3270, Paeniclostridium_sordellii_VPI_9048__.RAST.CDS.3269, Paeniclostridium_sordellii_VPI_9048__.RAST.CDS.1843, Paeniclostridium_sordellii_VPI_9048__.RAST.CDS.1841, Paeniclostridium_sordellii_VPI_9048__.RAST.CDS.1852, Paeniclostridium_sordellii_VPI_9048__.RAST.CDS.2972, Paeniclostridium_sordellii_VPI_9048__.RAST.CDS.1844, Paeniclostridium_sordellii_VPI_9048__.RAST.CDS.2970, Paeniclostridium_sordellii_VPI_9048__.RAST.CDS.1850, Paeniclostridium_sordellii_VPI_9048__.RAST.CDS.2915, Paeniclostridium_sordellii_VPI_9048__.RAST.CDS.2476, Paeniclostridium_sordellii_VPI_9048__.RAST.CDS.3193, Paeniclostridium_sordellii_VPI_9048__.RAST.CDS.2154, Paeniclostridium_sordellii_VPI_9048__.RAST.CDS.782, Paeniclostridium_sordellii_VPI_9048__.RAST.CDS.1908, Paeniclostridium_sordellii_VPI_9048__.RAST.CDS.3467, Paeniclostridium_sordellii_VPI_9048__.RAST.CDS.981, Paeniclostridium_sordellii_VPI_9048__.RAST.CDS.1166, Paeniclostridium_sordellii_VPI_9048__.RAST.CDS.60, Paeniclostridium_sordellii_VPI_9048__.RAST.CDS.1629, Paeniclostridium_sordellii_VPI_9048__.RAST.CDS.1787, Paeniclostridium_sordellii_VPI_9048__.RAST.CDS.2290, Paeniclostridium_sordellii_VPI_9048__.RAST.CDS.2625, Paeniclostridium_sordellii_VPI_9048__.RAST.CDS.903, Paeniclostridium_sordellii_VPI_9048__.RAST.CDS.3268, Paeniclostridium_sordellii_VPI_9048__.RAST.CDS.2878, Paeniclostridium_sordellii_VPI_9048__.RAST.CDS.2876, Paeniclostridium_sordellii_VPI_9048__.RAST.CDS.2877, Paeniclostridium_sordellii_VPI_9048__.RAST.CDS.2873, Paeniclostridium_sordellii_VPI_9048__.RAST.CDS.2872, Paeniclostridium_sordellii_VPI_9048__.RAST.CDS.2874